One subsystem of iECD_1391 (pascalaldo/bigg_models_data), a genome-scale metabolic model of an organism or community that the file does not name: 14 reactions and 23 genes.
The model file names no subsystems; reactions are grouped by the subsystem or pathway that their identifiers have in BiGG, VMH, KEGG or MetaCyc, so a group may be only a fragment of its pathway.

reaction | equation | compartment | EC | gene rule | PMID
alanyl aminopeptidase (cys-gly) | Cys-Gly + H2O → L-Cysteine + Glycine | cytosol | 3.4.11.1, 3.4.11.2, 3.4.11.23 | ECD_00232 or ECD_00936 or ECD_04126 or ECD_02415 | -
Cysteine Desulfhydrase | L-Cysteine + H2O → Hydrogen sulfide + Ammonium + Pyruvate | cytosol | 4.4.1.1, 4.4.1.28, 4.4.1.8 | ECD_03592 or ECD_02881 | -
cysteine synthase | O-Acetyl-L-serine + Hydrogen sulfide → Acetate + L-Cysteine + H+ | cytosol | 2.5.1.47, 2.5.1.65 | ECD_02314 or ECD_02321 | -
D-cysteine desulfhydrase | D-Cysteine + H2O → Hydrogen sulfide + Ammonium + Pyruvate | cytosol | 4.4.1.15 | fliZ | -
L-cysteine sulfinic acid desulfurase | 3-Sulfino-L-alanine + 2 H+ → L-Alanine + sulfur dioxide | cytosol | 4.1.1.12, 4.4.1.1 | ECD_02661 | -
3-mercaptopyruvate sulfurtransferase | Hydrogen cyanide + Mercaptopyruvate → H+ + Pyruvate + Thiocyanate | cytosol | 2.8.1.2 | ECD_02413 | -
Sulfate adenyltransferase | ATP + GTP + H2O + Sulfate → Adenosine 5'-phosphosulfate + GDP + Phosphate + Diphosphate | cytosol | 2.7.7.4 | ECD_02601 and ECD_02602 | -
adenylyl-sulfate kinase | Adenosine 5'-phosphosulfate + ATP → ADP + H+ + 3'-Phosphoadenylyl sulfate | cytosol | 2.7.1.25 | ECD_02600 | -
phosphoadenylyl-sulfate reductase (thioredoxin) | 3'-Phosphoadenylyl sulfate + Reduced thioredoxin → 2 H+ + Adenosine 3',5'-bisphosphate + Sulfite + Oxidized thioredoxin | cytosol | 1.8.4.8 | (ECD_02607 and ECD_02476) or (ECD_02607 and ECD_03659) | -
3',5'-bisphosphate nucleotidase | H2O + Adenosine 3',5'-bisphosphate → AMP + Phosphate | cytosol | 3.1.3.7, 3.1.3.97 | ECD_04086 | -
phosphoadenylyl-sulfate reductase (glutaredoxin) | glutaredoxin (reduced) + 3'-Phosphoadenylyl sulfate → glutaredoxin (oxidized) + 2 H+ + Adenosine 3',5'-bisphosphate + Sulfite | cytosol | 1.8.4.8 | (ECD_02607 and ECD_00854) or (ECD_02607 and ECD_01060) or (ECD_02607 and ECD_01624) or (ECD_02607 and ECD_03468) | -
serine O-acetyltransferase | Acetyl-CoA + L-Serine ⇌ O-Acetyl-L-serine + CoA | cytosol | 2.3.1.30 | ECD_03465 | -
O-acetyl-L-serine sulfhydrylase | O-Acetyl-L-serine + Thiosulfate → Acetate + S-Sulfo-L-cysteine | cytosol | 2.5.1.47 | ECD_02321 | -
S-sulfo-L-cysteine sulfite lyase | 2 Reduced glutathione + S-Sulfo-L-cysteine → L-Cysteine + Oxidized glutathione + H+ + Sulfite | cytosol | - | - | -

Genes: ECD_02600, ECD_00232, ECD_00936, ECD_04126, ECD_02415, ECD_04086, fliZ, ECD_03592, ECD_02881, ECD_02314, ECD_02321, ECD_02661, ECD_02413, ECD_02607, ECD_02476, ECD_03659, ECD_00854, ECD_01060, ECD_01624, ECD_03468, ECD_02601, ECD_02602, ECD_03465

Subsystem: Cysteine Metabolism